Metabolic pathways - Juglans regia (English walnut) (part 8 of 14)
KEGG pathway jre01100
Organism: Juglans regia (English walnut) (Eukaryotes > Plants > Eudicots > Walnut family)
The steps and any description are KEGG's general ones. This genome's genes are matched to them by orthology.

## Inositol phosphate metabolism, PI=> PIP2 => Ins(1,4,5)P3 => Ins(1,3,4,5)P4 (module M00130, partly present)
Step 4: D-myo-Inositol 1,4,5-trisphosphate <=> 1D-myo-Inositol 1,3,4,5-tetrakisphosphate. Reaction R03433. No gene is listed for this step.

## Phosphatidylcholine (PC) biosynthesis, choline => PC (module M00090, partly present)
Step 1: Choline <=> Choline phosphate. ATP + Choline <=> ADP + Choline phosphate (R01021, EC 2.7.1.32). Catalysed by choline/ethanolamine kinase: 108989304, 109010256, 109011383.
Step 2: Choline phosphate <=> CDP-choline. CTP + Choline phosphate <=> Diphosphate + CDP-choline (R01890, EC 2.7.7.15). Catalysed by choline-phosphate cytidylyltransferase: 108996793, 108998563, 109002517.
Step 3: CDP-choline <=> Phosphatidylcholine. Reaction R01321. No gene is listed for this step.

## Phosphatidylethanolamine (PE) biosynthesis, PA => PS => PE (module M00093, partly present)
Step 1: Phosphatidate <=> CDP-diacylglycerol. CTP + Phosphatidate <=> Diphosphate + CDP-diacylglycerol (R01799, EC 2.7.7.41). Catalysed by phosphatidate cytidylyltransferase: 108979486, 108990719, 108996280.
Step 2: CDP-diacylglycerol <=> Phosphatidylserine. Reaction R01800. No gene is listed for this step.
Step 3: Phosphatidylserine <=> Phosphatidylethanolamine. Phosphatidylserine <=> Phosphatidylethanolamine + CO2 (R02055, EC 4.1.1.65). Catalysed by phosphatidylserine decarboxylase: 108989938, 109007076.

## Glycogen degradation, glycogen => glucose-6P (module M00855, partly present)
Step 1: Starch <=> D-Glucose 1-phosphate. Starch + Orthophosphate <=> Amylose + D-Glucose 1-phosphate (R02111, EC 2.4.1.1). Catalysed by glycogen phosphorylase: 108988119, 109003771, 109012557; 4-alpha-glucanotransferase: 109008132, 109012780.
Step 2: D-Glucose 1-phosphate <=> D-Glucose 6-phosphate (R08639, EC 5.4.2.2). Catalysed by phosphoglucomutase: 108995508, 108998598, 109003961.

## Further reactions
* trans-Hex-2-enoyl-CoA <=> Hexanoyl-CoA. trans-Hex-2-enoyl-CoA + NADPH + H+ <=> Hexanoyl-CoA + NADP+ (R06985, EC 1.3.1.38). Catalysed by mitochondrial enoyl-[acyl-carrier protein] reductase / trans-2-enoyl-CoA reductase: 108989663.
* trans-Oct-2-enoyl-CoA <=> Octanoyl-CoA. Octanoyl-CoA + NADP+ <=> trans-Oct-2-enoyl-CoA + NADPH + H+ (R03776, EC 1.3.1.38). Catalysed by mitochondrial enoyl-[acyl-carrier protein] reductase / trans-2-enoyl-CoA reductase: 108989663.
* trans-Dec-2-enoyl-CoA <=> Decanoyl-CoA. Decanoyl-CoA + NADP+ <=> trans-Dec-2-enoyl-CoA + NADPH + H+ (R04753, EC 1.3.1.38). Catalysed by mitochondrial enoyl-[acyl-carrier protein] reductase / trans-2-enoyl-CoA reductase: 108989663.
* 2-trans-Dodecenoyl-CoA <=> Lauroyl-CoA. Lauroyl-CoA + NADP+ <=> 2-trans-Dodecenoyl-CoA + NADPH + H+ (R03856, EC 1.3.1.38). Catalysed by mitochondrial enoyl-[acyl-carrier protein] reductase / trans-2-enoyl-CoA reductase: 108989663.
* trans-Tetradec-2-enoyl-CoA <=> Tetradecanoyl-CoA. Tetradecanoyl-CoA + NADP+ <=> trans-Tetradec-2-enoyl-CoA + NADPH + H+ (R03989, EC 1.3.1.38). Catalysed by mitochondrial enoyl-[acyl-carrier protein] reductase / trans-2-enoyl-CoA reductase: 108989663.
* trans-Hexadec-2-enoyl-CoA <=> Palmitoyl-CoA. Palmitoyl-CoA + NADP+ <=> trans-Hexadec-2-enoyl-CoA + NADPH + H+ (R01278, EC 1.3.1.38). Catalysed by mitochondrial enoyl-[acyl-carrier protein] reductase / trans-2-enoyl-CoA reductase: 108989663.
* Zymosterol <=> Fecosterol. S-Adenosyl-L-methionine + Zymosterol <=> S-Adenosyl-L-homocysteine + Fecosterol (R04427, EC 2.1.1.41). Catalysed by sterol 24-C-methyltransferase: 108987693, 108988702, 109019397.
* Succinate semialdehyde <=> 4-Hydroxybutanoic acid. 4-Hydroxybutanoic acid + NADP+ <=> Succinate semialdehyde + H+ + NADPH (R09281, EC 1.1.1.-). Catalysed by glyoxylate/succinic semialdehyde reductase: 108991176, 108991678.
* Vindoline + Catharanthine <=> 3',4'-Anhydrovinblastine (R05858). Catalysed by peroxidase PRX1: 109010267, 109011394.
* Citrate <=> Acetyl-CoA. ATP + Citrate + CoA <=> ADP + Orthophosphate + Acetyl-CoA + Oxaloacetate (R00352, EC 2.3.3.8). Catalysed by ATP citrate (pro-S)-lyase: 108979094, 108987913, 108994778, 109019920, 109020139, 109021384.
* 2-Oxoglutarate <=> L-Glutamate. L-Glutamate + NADP+ + H2O <=> 2-Oxoglutarate + Ammonia + NADPH + H+ (R00248, EC 1.4.1.3, 1.4.1.4). Catalysed by glutamate dehydrogenase (NAD(P)+): 108981408, 108983585, 108998782; glutamate dehydrogenase (NADP+): 108982900, 109007898.
* (S)-Scoulerine <=> Isocorypalmine. S-Adenosyl-L-methionine + (S)-Scoulerine <=> S-Adenosyl-L-homocysteine + Isocorypalmine (R03835, EC 2.1.1.117). Catalysed by (S)-scoulerine 9-O-methyltransferase: 108979314, 108981078, 108981935, 108986025, 109004694, 109018241, 109018878, 118348298.
* Isopentenyl phosphate <=> Isopentenyl diphosphate. ATP + Isopentenyl phosphate <=> ADP + Isopentenyl diphosphate (R10093, EC 2.7.4.26). Catalysed by isopentenyl phosphate kinase: 109019800.
* (S)-2,3-Epoxysqualene <=> beta-Amyrin (R06469, EC 5.4.99.39). Catalysed by beta-amyrin synthase: 108989601, 109004270.
* beta-Amyrin <=> Oleanolic acid. beta-Amyrin + 3 Oxygen + 3 [Reduced NADPH---hemoprotein reductase] <=> Oleanolic acid + 3 [Oxidized NADPH---hemoprotein reductase] + 4 H2O (R10924, EC 1.14.14.126). Catalysed by beta-amyrin 28-monooxygenase: 108987665, 108989511, 108989520, 108993145, 108996978, 109000648, 109000986.
* 2-Oxoadipate <=> (R)-2-Hydroxyglutarate. 2-Oxoadipate + Oxygen <=> (R)-2-Hydroxyglutarate + CO2 (R13011, EC 1.13.11.93). Catalysed by 2-oxoadipate dioxygenase/decarboxylase: 108984712.
* Dodecanoyl-[acyl-carrier protein] <=> Dodecanoic acid. Dodecanoyl-[acyl-carrier protein] + H2O <=> Acyl-carrier protein + Dodecanoic acid (R04014, EC 3.1.2.14, 3.1.2.21). Catalysed by fatty acyl-ACP thioesterase B: 108992677, 108997545, 109004120, 109011019.
* (+)-Pinoresinol <=> Lariciresinol. Lariciresinol + NADP+ <=> (+)-Pinoresinol + NADPH + H+ (R10225, EC 1.23.1.1). Catalysed by pinoresinol/lariciresinol reductase: 108980191, 109014289.
* Lariciresinol <=> Secoisolariciresinol. Secoisolariciresinol + NADP+ <=> Lariciresinol + NADPH + H+ (R10226, EC 1.23.1.2). Catalysed by pinoresinol/lariciresinol reductase: 108980191, 109014289.
* Xylitol <=> D-Xylulose. Xylitol + NAD+ <=> D-Xylulose + NADH + H+ (R01896, EC 1.1.1.14). Catalysed by L-iditol 2-dehydrogenase: 108998559, 108998560.
* D-Xylulose <=> D-Xylulose 5-phosphate. ATP + D-Xylulose <=> ADP + D-Xylulose 5-phosphate (R01639, EC 2.7.1.17). Catalysed by xylulokinase: 108992116.
* (GlcNAc)3 (Man)5 (Asn)1 <=> (GlcNAc)3 (Man)3 (Asn)1. G00013 + 2 H2O <=> G00014 + 2 alpha-D-Mannose (R05984, EC 3.2.1.114). Catalysed by alpha-mannosidase II: 108992841.
* (GlcNAc)3 (Man)3 (Asn)1 <=> (GlcNAc)4 (Man)3 (Asn)1. UDP-N-acetyl-D-glucosamine + G00014 <=> UDP + G00015 (R05985, EC 2.4.1.143). Catalysed by alpha-1,6-mannosyl-glycoprotein beta-1,2-N-acetylglucosaminyltransferase: 108994044.
* (GlcNAc)4 (Man)3 (Asn)1 <=> (GlcNAc)5 (Man)3 (Asn)1. UDP-N-acetyl-D-glucosamine + G00015 <=> UDP + G00019 (R05986, EC 2.4.1.144). Catalysed by beta-1,4-mannosyl-glycoprotein beta-1,4-N-acetylglucosaminyltransferase: 108982501, 108989740, 108991515, 108995581, 109010179, 109015655, 118343947.
* Heparan sulfate <=> (GlcA)2 (GlcN)1 (GlcNAc)1 (LIdoA)1 (S)4. Heparan sulfate + H2O <=> Heparan sulfate + G13034 (R07811, EC 3.2.1.166). Catalysed by heparanase: 108990997, 108992197, 109002527, 109002802, 109005442.
* (GlcA)2 (GlcNAc)2 (S)2 <=> (GlcA)2 (GlcNAc)1 (S)2. G13038 + H2O <=> G13039 + N-Acetyl-D-glucosamine (R07816, EC 3.2.1.50). Catalysed by alpha-N-acetylglucosaminidase: 108988319, 109019505.
* 5-Carboxy-2-pentenoyl-CoA <=> (3S)-3-Hydroxyadipyl-CoA. 5-Carboxy-2-pentenoyl-CoA + H2O <=> (3S)-3-Hydroxyadipyl-CoA (R06942, EC 4.2.1.17). Catalysed by enoyl-CoA hydratase: 109021206.
* (3S)-3-Hydroxyadipyl-CoA <=> 3-Oxoadipyl-CoA. (3S)-3-Hydroxyadipyl-CoA + NAD+ <=> 3-Oxoadipyl-CoA + NADH + H+ (R06941, EC 1.1.1.157). Catalysed by 3-hydroxybutyryl-CoA dehydrogenase: 109013191.
* 3,4-Dihydroxy-L-phenylalanine <=> 4,5-seco-Dopa. 3,4-Dihydroxy-L-phenylalanine + Oxygen <=> 4,5-seco-Dopa (R08836, EC 1.13.11.-). Catalysed by 4,5-DOPA dioxygenase extradiol: 108982340, 109008904.
* (2S,3R)-3-Hydroxybutane-1,2,3-tricarboxylate <=> Succinate. (2S,3R)-3-Hydroxybutane-1,2,3-tricarboxylate <=> Pyruvate + Succinate (R00409, EC 4.1.3.30). Catalysed by isocitrate/methylisocitrate lyase: 108985254.
* Oxaloacetate <=> Phosphoenolpyruvate. ATP + Oxaloacetate <=> ADP + Phosphoenolpyruvate + CO2 (R00341, EC 4.1.1.49). Catalysed by phosphoenolpyruvate carboxykinase (ATP): 108985360, 108985800, 108991349.
* N-Acetyl-L-citrulline <=> L-Citrulline. N-Acetyl-L-citrulline + H2O <=> Acetate + L-Citrulline (R09107, EC 3.5.1.16). Catalysed by acetylornithine deacetylase: 108994071.
* Indoleglycerol phosphate <=> Indole. Indoleglycerol phosphate <=> Indole + D-Glyceraldehyde 3-phosphate (R02340, EC 4.2.1.20). Catalysed by tryptophan synthase alpha chain: 108994562, 108996052, 109008784; tryptophan synthase beta chain: 108983753, 108993551, 109003926, 109012576, 109020008; tryptophan synthase beta chain: 109001340.
* Acetate <=> Acetyl-CoA. ATP + Acetate + CoA <=> AMP + Diphosphate + Acetyl-CoA (R00235, EC 6.2.1.1). Catalysed by acetyl-CoA synthetase: 108996314; acetate/butyrate---CoA ligase: 108982505.
* Formate + Tetrahydrofolate <=> 10-Formyltetrahydrofolate. Tetrahydrofolate + Formate + ATP <=> ADP + Orthophosphate + 10-Formyltetrahydrofolate (R00943, EC 6.3.4.3). Catalysed by formate--tetrahydrofolate ligase: 109001687.
* 5,10-Methylenetetrahydrofolate <=> 5-Methyltetrahydrofolate. 5-Methyltetrahydrofolate + NAD+ <=> 5,10-Methylenetetrahydrofolate + NADH + H+ (R07168, EC 1.5.1.54). Catalysed by methylenetetrahydrofolate reductase (NADH): 109005021, 109020262.
* 2-Oxo-3-hydroxy-4-phosphobutanoate <=> O-Phospho-4-hydroxy-L-threonine. O-Phospho-4-hydroxy-L-threonine + 2-Oxoglutarate <=> 2-Oxo-3-hydroxy-4-phosphobutanoate + L-Glutamate (R05085, EC 2.6.1.52). Catalysed by phosphoserine aminotransferase: 109014128, 109017509.
* Pyridoxine phosphate <=> Pyridoxal phosphate. Pyridoxine phosphate + Oxygen <=> Hydrogen peroxide + Pyridoxal phosphate (R00278, EC 1.4.3.5). Catalysed by pyridoxamine 5'-phosphate oxidase: 108989284.
* D-Glyceraldehyde 3-phosphate <=> 3-Phospho-D-glycerate. D-Glyceraldehyde 3-phosphate + NADP+ + H2O <=> 3-Phospho-D-glycerate + NADPH + H+ (R01058, EC 1.2.1.9). Catalysed by glyceraldehyde-3-phosphate dehydrogenase (NADP+): 109000833, 109005232, 109012892.
* 2-trans,6-trans-Farnesal <=> Farnesoic acid. 2-trans,6-trans-Farnesal + NAD+ + H2O <=> Farnesoic acid + NADH + H+ (R08146, EC 1.2.1.3). Catalysed by aldehyde dehydrogenase (NAD+): 108983383, 108983652, 108985392, 108985444, 108994687, 108996365, 108998675, 108999220, 109018422, 118344148.
* Carbamoyl phosphate <=> N-Carbamoyl-L-aspartate. Carbamoyl phosphate + L-Aspartate <=> Orthophosphate + N-Carbamoyl-L-aspartate (R01397, EC 2.1.3.2). Catalysed by aspartate carbamoyltransferase catalytic subunit: 108984511.
* N-Carbamoyl-L-aspartate <=> (S)-Dihydroorotate. (S)-Dihydroorotate + H2O <=> N-Carbamoyl-L-aspartate (R01993, EC 3.5.2.3). Catalysed by dihydroorotase: 108980700.
* (S)-Dihydroorotate <=> Orotate. (S)-Dihydroorotate + Quinone <=> Orotate + Hydroquinone (R01868, EC 1.3.5.2). Catalysed by dihydroorotate dehydrogenase: 108988520.
* Orotate + 5-Phospho-alpha-D-ribose 1-diphosphate <=> Orotidine 5'-phosphate. Orotidine 5'-phosphate + Diphosphate <=> Orotate + 5-Phospho-alpha-D-ribose 1-diphosphate (R01870, EC 2.4.2.10). Catalysed by uridine monophosphate synthetase: 108988995, 108990755.
* Orotidine 5'-phosphate <=> UMP. Orotidine 5'-phosphate <=> UMP + CO2 (R00965, EC 4.1.1.23). Catalysed by uridine monophosphate synthetase: 108988995, 108990755.
* Starch <=> Maltodextrin. Starch + n H2O <=> (n+1) Maltodextrin (R11261, EC 3.2.1.68). Catalysed by isoamylase: 108992105, 109001196, 109020429.
* L-Threonine <=> 2-Oxobutanoate. L-Threonine <=> 2-Oxobutanoate + Ammonia (R00996, EC 4.3.1.19). Catalysed by threonine dehydratase: 108985026, 109008462.
* L-Tyrosine <=> Tyramine. L-Tyrosine <=> Tyramine + CO2 (R00736, EC 4.1.1.28). Catalysed by aromatic-L-amino-acid/L-tryptophan decarboxylase: 108986911, 108990273, 109011099, 109011101, 109020052, 109020549.
* (2R)-3-Sulfolactate <=> 3-Sulfopyruvate. (2R)-3-Sulfolactate + NAD+ <=> 3-Sulfopyruvate + NADH + H+ (R07136, EC 1.1.1.37). Catalysed by malate dehydrogenase: 108981044, 108981475, 108982433, 109016129; malate dehydrogenase: 108983369, 108990441, 108992489, 108995464, 109012566.
* O-Phospho-L-homoserine <=> L-Threonine. O-Phospho-L-homoserine + H2O <=> L-Threonine + Orthophosphate (R01466, EC 4.2.3.1). Catalysed by threonine synthase: 109002004, 109017362.
* 8-Amino-7-(carboxyamino)nonanoate <=> Dethiobiotin. 8-Amino-7-(carboxyamino)nonanoate + ATP <=> Dethiobiotin + ADP + Orthophosphate (R12934, EC 6.3.3.3). Catalysed by bifunctional dethiobiotin synthetase / spermidine---8-amino-7-oxononanoate transaminase: 108998892.
* Formononetin <=> 2'-Hydroxyformononetin. Formononetin + [Reduced NADPH---hemoprotein reductase] + Oxygen <=> 2'-Hydroxyformononetin + [Oxidized NADPH---hemoprotein reductase] + H2O (R06560, EC 1.14.14.89, 1.14.14.90). Catalysed by isoflavone/4'-methoxyisoflavone 2'-hydroxylase: 109007026, 109007027, 109010646, 118343650.
* N-Acetyl-alpha-D-galactosamine 1-phosphate <=> UDP-N-acetyl-D-galactosamine. UTP + N-Acetyl-alpha-D-galactosamine 1-phosphate <=> Diphosphate + UDP-N-acetyl-D-galactosamine (R10183, EC 2.7.7.83). Catalysed by UDP-N-acetylglucosamine/UDP-N-acetylgalactosamine diphosphorylase: 108996252.
* Testosterone <=> Dihydrotestosterone. Dihydrotestosterone + NADP+ <=> Testosterone + NADPH + H+ (R02497, EC 1.3.1.22). Catalysed by 3-oxo-5-alpha-steroid 4-dehydrogenase 3 / polyprenol reductase: 108987005, 109006543.
* 1D-myo-Inositol 1,3,4,5-tetrakisphosphate <=> 1D-myo-Inositol 1,3,4-trisphosphate. 1D-myo-Inositol 1,3,4,5-tetrakisphosphate + H2O <=> 1D-myo-Inositol 1,3,4-trisphosphate + Orthophosphate (R03430, EC 3.1.3.56). Catalysed by type I inositol polyphosphate 5-phosphatase IP5P1/2: 109004235, 109006130.
* 1D-myo-Inositol 1,3,4-trisphosphate <=> D-myo-Inositol 3,4-bisphosphate. 1D-myo-Inositol 1,3,4-trisphosphate + H2O <=> D-myo-Inositol 3,4-bisphosphate + Orthophosphate (R03427, EC 3.1.3.57). Catalysed by 3'(2'), 5'-bisphosphate nucleotidase / inositol polyphosphate 1-phosphatase: 108996258.
* 1D-myo-Inositol 3-phosphate <=> myo-Inositol. 1D-myo-Inositol 3-phosphate + H2O <=> myo-Inositol + Orthophosphate (R01187, EC 3.1.3.25). Catalysed by myo-inositol-1(or 4)-monophosphatase: 108985421; inositol-phosphate phosphatase / L-galactose 1-phosphate phosphatase: 109004560, 109004567; inositol-phosphate phosphatase / L-galactose 1-phosphate phosphatase / histidinol-phosphatase: 108986922, 109013338.
* L-Arginine <=> Agmatine. L-Arginine <=> Agmatine + CO2 (R00566, EC 4.1.1.19). Catalysed by arginine decarboxylase: 108986969, 109006541.
* N4-Acetylaminobutanal <=> 4-Acetamidobutanoate. N4-Acetylaminobutanal + NAD+ + H2O <=> 4-Acetamidobutanoate + NADH + H+ (R05050, EC 1.2.1.3). Catalysed by aldehyde dehydrogenase (NAD+): 108983383, 108983652, 108985392, 108985444, 108994687, 108996365, 108998675, 108999220, 109018422, 118344148; aldehyde dehydrogenase family 7 member A1: 109009030.
* 5-Hydroxy-L-tryptophan <=> Serotonin. 5-Hydroxy-L-tryptophan <=> Serotonin + CO2 (R02701, EC 4.1.1.28). Catalysed by aromatic-L-amino-acid/L-tryptophan decarboxylase: 108986911, 108990273, 109011099, 109011101, 109020052, 109020549.
* 3,4-Dihydroxy-L-phenylalanine <=> Dopamine. 3,4-Dihydroxy-L-phenylalanine <=> Dopamine + CO2 (R02080, EC 4.1.1.28). Catalysed by aromatic-L-amino-acid/L-tryptophan decarboxylase: 108986911, 108990273, 109011099, 109011101, 109020052, 109020549.
* Adenylyl sulfate <=> 3'-Phosphoadenylyl sulfate. ATP + Adenylyl sulfate <=> ADP + 3'-Phosphoadenylyl sulfate (R00509, EC 2.7.1.25). Catalysed by adenylylsulfate kinase: 108979741, 108983579, 109022093; 3'-phosphoadenosine 5'-phosphosulfate synthase: 108984940, 108989481, 109005096, 109010590.
* 2,5-Dioxopentanoate <=> 2-Oxoglutarate. 2,5-Dioxopentanoate + NADP+ + H2O <=> 2-Oxoglutarate + NADPH + H+ (R00264, EC 1.2.1.3). Catalysed by aldehyde dehydrogenase (NAD+): 108983383, 108983652, 108985392, 108985444, 108994687, 108996365, 108998675, 108999220, 109018422, 118344148.
* GMP <=> Guanosine. GMP + H2O <=> Guanosine + Orthophosphate (R01227, EC 3.1.3.5). Catalysed by 5'/3'-nucleotidase: 108991725, 109009475, 109011733, 109018719.
* Canthaxanthin <=> Phoenicoxanthin. Canthaxanthin + 2 Reduced ferredoxin + H+ + Oxygen <=> Phoenicoxanthin + 2 Oxidized ferredoxin + H2O (R07568, EC 1.14.15.24). Catalysed by beta-carotene 3-hydroxylase: 108982686, 109004504, 109014502.
* Phoenicoxanthin <=> Astaxanthin. Phoenicoxanthin + 2 Reduced ferredoxin + H+ + Oxygen <=> Astaxanthin + 2 Oxidized ferredoxin + H2O (R07572, EC 1.14.15.24). Catalysed by beta-carotene 3-hydroxylase: 108982686, 109004504, 109014502.
* L-Arogenate <=> L-Tyrosine. L-Arogenate + NADP+ <=> L-Tyrosine + CO2 + NADPH + H+ (R00733, EC 1.3.1.78). Catalysed by arogenate dehydrogenase (NADP+), plant: 108991826, 108995634.
* alpha-D-Glucose 6-phosphate <=> D-Glucose 1-phosphate. D-Glucose 1-phosphate <=> alpha-D-Glucose 6-phosphate (R00959, EC 5.4.2.2). Catalysed by phosphoglucomutase: 108995508, 108998598, 109003961.
* Phosphatidyl-N-methylethanolamine <=> Phosphatidyl-N-dimethylethanolamine. S-Adenosyl-L-methionine + Phosphatidyl-N-methylethanolamine <=> S-Adenosyl-L-homocysteine + Phosphatidyl-N-dimethylethanolamine (R03424, EC 2.1.1.71). Catalysed by phosphatidyl-N-methylethanolamine N-methyltransferase: 108979108.
* Phosphatidyl-N-dimethylethanolamine <=> Phosphatidylcholine. S-Adenosyl-L-methionine + Phosphatidyl-N-dimethylethanolamine <=> S-Adenosyl-L-homocysteine + Phosphatidylcholine (R01320, EC 2.1.1.71). Catalysed by phosphatidyl-N-methylethanolamine N-methyltransferase: 108979108.
* L-Glutamate 5-semialdehyde <=> L-Glutamate. L-Glutamate 5-semialdehyde + NADP+ + H2O <=> L-Glutamate + NADPH + H+ (R13148, EC 1.2.1.88). Catalysed by 1-pyrroline-5-carboxylate dehydrogenase: 108999249.
* N-Acetyl-D-glucosamine <=> N-Acetyl-D-glucosamine 6-phosphate. ATP + N-Acetyl-D-glucosamine <=> ADP + N-Acetyl-D-glucosamine 6-phosphate (R01201, EC 2.7.1.59). Catalysed by N-acetylglucosamine kinase: 108981971, 108990824, 118343834.
* D-Mannose <=> D-Mannose 6-phosphate. ATP + D-Mannose <=> ADP + D-Mannose 6-phosphate (R01326, EC 2.7.1.1). Catalysed by hexokinase: 108987230, 108994655, 109000874, 109018000, 109021721.
* Lactosylceramide <=> Globotriaosylceramide. UDP-D-galactose + Lactosylceramide <=> UDP + Globotriaosylceramide (R05960, EC 2.4.1.228). Catalysed by lactosylceramide 4-alpha-galactosyltransferase: 108981006, 108982233, 108990607, 108994894, 108995110.
* UDP-glucuronate <=> UDP-D-galacturonate (R01385, EC 5.1.3.6). Catalysed by UDP-glucuronate 4-epimerase: 108981101, 109000715, 109008440, 109011165, 109011356, 109014753, 109019357.
* Hexadecanoic acid <=> Palmitoyl-CoA. ATP + Hexadecanoic acid + CoA <=> AMP + Palmitoyl-CoA + Diphosphate (R01280, EC 6.2.1.3). Catalysed by long-chain-fatty-acid---CoA ligase: 108982045, 108982330, 108984899, 108987140, 108988323, 108993714, 108993803, 109005861, 109008426, 109009739, 109010453, 109011864.
* Ubiquinone + NADH + H+ => Ubiquinol + NAD+. Ubiquinone + NADH + H+ + 4 H+ <=> Ubiquinol + NAD+ + 4 H+ (R11945, EC 7.1.1.2). Catalysed by NADH dehydrogenase (ubiquinone) Fe-S protein 1: 108988010; NADH dehydrogenase (ubiquinone) Fe-S protein 7: 109009058; NADH dehydrogenase (ubiquinone) Fe-S protein 8: 109011186; NADH dehydrogenase (ubiquinone) flavoprotein 1: 109003139, 109019742; NADH dehydrogenase (ubiquinone) flavoprotein 2: 108988509, 108998150; NAD(P)H-quinone oxidoreductase subunit 1: ndhA (26380831); NAD(P)H-quinone oxidoreductase subunit 2: 118344858, ndhB (26380834), ndhB (26380879); NAD(P)H-quinone oxidoreductase subunit 3: ndhC (26380825); NAD(P)H-quinone oxidoreductase subunit 4: ndhD (26380817); NAD(P)H-quinone oxidoreductase subunit 4L: ndhE (26380851); NAD(P)H-quinone oxidoreductase subunit 5: ndhF (26380814); NAD(P)H-quinone oxidoreductase subunit 6: ndhG (26380843); NAD(P)H-quinone oxidoreductase subunit H: ndhH (26380786); NAD(P)H-quinone oxidoreductase subunit I: ndhI (26380830); NAD(P)H-quinone oxidoreductase subunit J: ndhJ (26380893); NAD(P)H-quinone oxidoreductase subunit K: ndhK (26380832).
* Ubiquinone + Succinate <=> Ubiquinol + Fumarate (R13223, EC 1.3.5.1). Catalysed by succinate dehydrogenase (ubiquinone) flavoprotein subunit: 108995347, 108997501; succinate dehydrogenase (ubiquinone) iron-sulfur subunit: 108980067, 108986223, 109008918.
* D-Ribose 5-phosphate <=> 5-Phospho-alpha-D-ribose 1-diphosphate. ATP + D-Ribose 5-phosphate <=> AMP + 5-Phospho-alpha-D-ribose 1-diphosphate (R01049, EC 2.7.6.1). Catalysed by ribose-phosphate pyrophosphokinase: 108989555, 109005754, 109006127, 109007413.
* (Glc)3 (GlcNAc)2 (Man)9 (PP-Dol)1 + Protein asparagine <=> Dolichyl diphosphate + (Glc)3 (GlcNAc)2 (Man)9 (Asn)1. Protein asparagine + G00008 <=> Dolichyl diphosphate + G00009 (R05976, EC 2.4.99.18). Catalysed by dolichyl-diphosphooligosaccharide---protein glycosyltransferase subunit 4: 109006790; dolichyl-diphosphooligosaccharide---protein glycosyltransferase: 108981619, 108986604, 109008749; dolichyl-diphosphooligosaccharide---protein glycosyltransferase subunit 1 (ribophorin I): 108997113, 109011501, 109022245; dolichyl-diphosphooligosaccharide---protein glycosyltransferase subunit 2 (ribophorin II): 108987806, 108996013; dolichyl-diphosphooligosaccharide---protein glycosyltransferase subunit DAD1/OST2: 108998103, 109014280; dolichyl-diphosphooligosaccharide---protein glycosyltransferase subunit DDOST/WBP1: 109003308, 109012423.
* ADP + Orthophosphate <=> ATP + H2O. ATP + H2O <=> ADP + Orthophosphate (R00086, EC 3.6.1.15, 3.6.1.5). Catalysed by apyrase: 108988782, 109014015; nucleoside-triphosphatase: 109015965; apyrase: 109010565.
* Plastoquinol + Oxidized plastocyanin => Plastoquinone + Reduced plastocyanin. Plastoquinol + 2 Oxidized plastocyanin + 2 H+ <=> Plastoquinone + 2 Reduced plastocyanin + 4 H+ (R03817, EC 7.1.1.6). Catalysed by cytochrome b6-f complex iron-sulfur subunit: 109014063.
* Plastoquinone + H2O => Plastoquinol + Oxygen. 2 H2O + 2 Plastoquinone + 4 hn <=> Oxygen + 2 Plastoquinol (R09503, EC 1.10.3.9). Catalysed by photosystem II P680 reaction center D1 protein: psbA (26380890); photosystem II P680 reaction center D2 protein: psbD (26380897).
* Reduced plastocyanin + Oxidized ferredoxin => Oxidized plastocyanin + Reduced ferredoxin. Reduced plastocyanin + Oxidized ferredoxin + hn <=> Oxidized plastocyanin + Reduced ferredoxin (R09542, EC 1.97.1.12). Catalysed by photosystem I P700 chlorophyll a apoprotein A1: psaA (26380790); photosystem I P700 chlorophyll a apoprotein A2: psaB (26380844); photosystem I iron-sulfur center: psaC (26380796).
* D-Ribose 5-phosphate + D-Glyceraldehyde 3-phosphate + L-Glutamine <=> Pyridoxal phosphate. D-Ribose 5-phosphate + D-Glyceraldehyde 3-phosphate + L-Glutamine <=> Pyridoxal phosphate + L-Glutamate + 3 H2O + Orthophosphate (R10089, EC 4.3.3.6). Catalysed by pyridoxal 5'-phosphate synthase pdxS subunit: 108982999, 109002194; pyridoxal 5'-phosphate synthase pdxT subunit: 108990135.
* L-Lysine <=> N6-(L-1,3-Dicarboxypropyl)-L-lysine. N6-(L-1,3-Dicarboxypropyl)-L-lysine + NADP+ + H2O <=> L-Lysine + 2-Oxoglutarate + NADPH + H+ (R00716, EC 1.5.1.8). Catalysed by alpha-aminoadipic semialdehyde synthase: 108993578.
* N6-(L-1,3-Dicarboxypropyl)-L-lysine <=> L-2-Aminoadipate 6-semialdehyde. N6-(L-1,3-Dicarboxypropyl)-L-lysine + NAD+ + H2O <=> L-Glutamate + L-2-Aminoadipate 6-semialdehyde + NADH + H+ (R02313, EC 1.5.1.9). Catalysed by alpha-aminoadipic semialdehyde synthase: 108993578.
* L-2-Aminoadipate 6-semialdehyde <=> L-2-Aminoadipate. L-2-Aminoadipate 6-semialdehyde + NAD+ + H2O <=> L-2-Aminoadipate + NADH + H+ (R03102, EC 1.2.1.31). Catalysed by aldehyde dehydrogenase family 7 member A1: 109009030.
* L-2-Aminoadipate 6-semialdehyde <=> L-2-Aminoadipate. L-2-Aminoadipate 6-semialdehyde + NADP+ + H2O <=> L-2-Aminoadipate + NADPH + H+ (R03103, EC 1.2.1.31). Catalysed by aldehyde dehydrogenase family 7 member A1: 109009030.
* 2-Oxoadipate <=> Glutaryl-CoA. 2-Oxoadipate + CoA + NAD+ <=> Glutaryl-CoA + CO2 + NADH + H+ (R01933, EC 1.2.1.-). Catalysed by dihydrolipoyl dehydrogenase: 108979233, 108986181, 108994825; 2-oxoglutarate dehydrogenase E2 component (dihydrolipoamide succinyltransferase): 108984324, 109012598, 109014304.
* Malonyl-[acyl-carrier protein] + Hexadecanoyl-[acp] <=> 3-Oxostearoyl-[acp]. Hexadecanoyl-[acp] + Malonyl-[acyl-carrier protein] <=> 3-Oxostearoyl-[acp] + Acyl-carrier protein + CO2 (R07762, EC 2.3.1.179). Catalysed by 3-oxoacyl-[acyl-carrier-protein] synthase II: 108980435, 108985417, 108990265, 108990643, 108993745, 109001952, 109010950, 109013084.
* 3-Oxostearoyl-[acp] <=> (3R)-3-Hydroxyoctadecanoyl-[acyl-carrier protein]. 3-Oxostearoyl-[acp] + NADPH + H+ <=> (3R)-3-Hydroxyoctadecanoyl-[acyl-carrier protein] + NADP+ (R07763, EC 1.1.1.100). Catalysed by 3-oxoacyl-[acyl-carrier protein] reductase: 108986581, 109008671, 109014553.
* (3R)-3-Hydroxyoctadecanoyl-[acyl-carrier protein] <=> (2E)-Octadecenoyl-[acp]. (3R)-3-Hydroxyoctadecanoyl-[acyl-carrier protein] <=> (2E)-Octadecenoyl-[acp] + H2O (R07764, EC 2.3.1.-, 4.2.1.-). Catalysed by 3-hydroxyacyl-[acyl-carrier-protein] dehydratase: 109007090, 109013246.
* (2E)-Octadecenoyl-[acp] <=> Octadecanoyl-[acyl-carrier protein]. (2E)-Octadecenoyl-[acp] + NADH + H+ <=> Octadecanoyl-[acyl-carrier protein] + NAD+ (R07765, EC 1.3.1.9). Catalysed by enoyl-[acyl-carrier protein] reductase I: 108994493, 109001699.
* Octadecanoyl-[acyl-carrier protein] <=> Octadecanoic acid. Octadecanoyl-[acyl-carrier protein] + H2O <=> Acyl-carrier protein + Octadecanoic acid (R08163, EC 3.1.2.14). Catalysed by fatty acyl-ACP thioesterase A: 108998294, 109013822.
* Octanoyl-[acp] <=> Octanoic acid. Octanoyl-[acp] + H2O <=> Acyl-carrier protein + Octanoic acid (R08157, EC 3.1.2.21). Catalysed by fatty acyl-ACP thioesterase B: 108992677, 108997545, 109004120, 109011019.
* Decanoyl-[acp] <=> Decanoic acid. Decanoyl-[acp] + H2O <=> Acyl-carrier protein + Decanoic acid (R08158, EC 3.1.2.21). Catalysed by fatty acyl-ACP thioesterase B: 108992677, 108997545, 109004120, 109011019.
* Tetradecanoyl-[acp] <=> Tetradecanoic acid. Tetradecanoyl-[acp] + H2O <=> Acyl-carrier protein + Tetradecanoic acid (R08159, EC 3.1.2.14). Catalysed by fatty acyl-ACP thioesterase B: 108992677, 108997545, 109004120, 109011019.
* Hexadecanoyl-[acp] <=> Hexadecanoic acid. Hexadecanoyl-[acp] + H2O <=> Acyl-carrier protein + Hexadecanoic acid (R01706, EC 3.1.2.14). Catalysed by fatty acyl-ACP thioesterase B: 108992677, 108997545, 109004120, 109011019.
* Hexadecanoic acid <=> Palmitoyl-CoA. Palmitoyl-CoA + H2O <=> CoA + Hexadecanoic acid (R01274, EC 3.1.2.2, 3.1.2.22). Catalysed by acyl-coenzyme A thioesterase 1/2/4: 109003573, 109003575; palmitoyl-protein thioesterase: 108994352, 109005223, 109016494.
* Palmitoyl-CoA + Retinol <=> CoA + Retinyl palmitate (R02367, EC 2.3.1.76). Catalysed by diacylglycerol O-acyltransferase 1: 109009388, 109009971.
* Retinol <=> Retinal. Retinol + NAD+ <=> Retinal + NADH + H+ (R02124, EC 1.1.1.1). Catalysed by alcohol dehydrogenase: 108995858, 109021046; S-(hydroxymethyl)glutathione dehydrogenase / alcohol dehydrogenase: 108984517, 109003335, 109003336, 109003337, 109004282, 109004505, 109014919, 109020545, 109020766.
* Links beta-Carotene and Zeaxanthin. beta-Carotene + 4 Reduced ferredoxin + 2 H+ + 2 Oxygen <=> Zeaxanthin + 4 Oxidized ferredoxin + 2 H2O (R09747, EC 1.14.15.24). Catalysed by beta-carotene 3-hydroxylase: 108982686, 109004504, 109014502.
* Links Retinol and Retinyl ester. Acyl-CoA + Retinol <=> CoA + Retinyl ester (R02366, EC 2.3.1.76). Catalysed by diacylglycerol O-acyltransferase 1: 109009388, 109009971.
* 11-cis-Retinol <=> 11-cis-Retinyl palmitate. Palmitoyl-CoA + 11-cis-Retinol <=> CoA + 11-cis-Retinyl palmitate (R08381, EC 2.3.1.76). Catalysed by diacylglycerol O-acyltransferase 1: 109009388, 109009971.
